Pentose and glucuronate interconversions in Bacteroides ovatus SD CC 2a
Subsystem of AGORA2 Bacteroides ovatus SD CC 2a, a genome-scale metabolic model of Bacteroides ovatus SD CC 2a, version 2.01. It holds 15 reactions and 17 genes.

reaction | equation | compartment | EC | gene rule | PMID
A5PISO: arabinose-5-phosphate isomerase | D-ribulose 5-phosphate(2-) <=> D-Arabinose 5-phosphate | cytosol | 5.3.1.13 | 702444.3.peg.1426 | -
ABTOXy: L-arabinitol:NADP oxidoreductase | L-arabinitol + NADP+ <=> L-arabinose + H+ + NADPH | cytosol | 1.1.1.21 | 702444.3.peg.2822 | -
ARAI: L-arabinose isomerase | L-arabinose <=> L-Ribulose | cytosol | 5.3.1.4 | 702444.3.peg.1731 | -
ALTRH: altronate hydrolase | D-Altronate => 2-Dehydro-3-deoxy-D-gluconate + H2O | cytosol | 4.2.1.7 | 702444.3.peg.657 | -
DDGLK: 2-dehydro-3-deoxygluconokinase | 2-Dehydro-3-deoxy-D-gluconate + ATP => 2-Dehydro-3-deoxy-D-gluconate 6-phosphate + ADP + H+ | cytosol | 2.7.1.178, 2.7.1.45 | 702444.3.peg.655 | -
GUI1: glucuronate isomerase (D-glucuronate) | D-glucuronate <=> D-Fructuronate | cytosol | 5.3.1.12 | 702444.3.peg.3850 | -
MANAO: Mannonate oxidoreductase | D-Mannonate + NAD+ <=> D-Fructuronate + H+ + NADH | cytosol | 1.1.1.57 | 702444.3.peg.3685 or 702444.3.peg.844 | -
GUI2: glucuronate isomerase (D-galacturonate) | D-Galacturonate <=> D-Tagaturonate | cytosol | 5.3.1.12 | 702444.3.peg.3850 | -
TAGURr: tagaturonate reductase | D-Altronate + NAD+ <=> H+ + NADH + D-Tagaturonate | cytosol | 1.1.1.58 | 702444.3.peg.3852 | -
MNNH: D-mannonate hydrolyase | D-Mannonate => 2-Dehydro-3-deoxy-D-gluconate + H2O | cytosol | 4.2.1.8 | 702444.3.peg.3686 or 702444.3.peg.843 | -
RB5PE: L-ribulose-5-phosphate 3-epimerase | L-Ribulose 5-phosphate <=> L-Xylulose 5-phosphate | cytosol | 5.1.3.22, 5.-.-.- | 702444.3.550_38.peg | -
RBP4E: L-ribulose-phosphate 4-epimerase | L-Ribulose 5-phosphate <=> D-xylulose 5-phosphate(2-) | cytosol | 5.1.3.4 | 702444.3.peg.1732 | -
RMK2: Rhamnulokinase | ATP + L-xylulose <=> ADP + H+ + L-Xylulose 1-phosphate | cytosol | 2.7.1.5 | 702444.3.peg.1407 | -
UDPGDr: UDPglucoseNAD+ oxidoreductase | H2O + 2 NAD+ + UDPglucose <=> 3 H+ + 2 NADH + UDP-D-glucuronate | cytosol | 1.1.1.22 | 702444.3.peg.2528 or 702444.3.peg.2983 | -
XYLI1: xylose isomerase | aldehydo-D-xylose <=> D-xylulose | cytosol | 5.3.1.5 | 702444.3.peg.4044 | -